One subsystem of Rectum.out.p_ctg.gfa.seq.fa.len.linear.fa.bin.1271 (ParkinsonLab/ChickenGIT_modeling), a genome-scale metabolic model of an organism or community that the file does not name: 3 reactions and 7 genes.

1. ATP phosphohydrolase (protein-secreting), EC 7.6.2.2, 3.6.3.44
   H2O + ATP => Phosphate + H+ + ADP  (cytosol)
   Genes: sequence_1_547164_545605 or sequence_1_558448_556952 or sequence_1_560567_559140 or sequence_1_610343_608952

2. phosphate-transporting ATPase, EC 3.6.3.27, 3.A.1.7.-, 7.3.2.1
   H2O [cytosol] + ATP [cytosol] + Phosphate [extracellular space] => 2 Phosphate [cytosol] + H+ [cytosol] + ADP [cytosol]
   Genes: sequence_1_890537_889542

3. ATP phosphohydrolase (ferric-ion-transporting), EC 3.6.3.30, 7.2.2.e
   H2O [cytosol] + ATP [cytosol] + fe3 [extracellular space] => Phosphate [cytosol] + H+ [cytosol] + ADP [cytosol] + fe3 [cytosol]
   Genes: sequence_1_1069563_1067371 or sequence_1_558448_556952 or sequence_2_223013_221568

Genes: sequence_1_547164_545605, sequence_1_558448_556952, sequence_1_560567_559140, sequence_1_610343_608952, sequence_1_890537_889542, sequence_1_1069563_1067371, sequence_2_223013_221568

Subsystem: arsenate detoxification I